Faecimonas_sp017886705_corn_gapFilled_adapted (ParkinsonLab/Chicken_microbiome): heterolactic fermentation
Organism: an organism or community that the file does not name
16 reactions and 11 genes.

1. acetaldehyde:NAD+ oxidoreductase (CoA-acetylating) (rxn00171_c0), EC 1.2.1.10
   NAD + CoA + Acetaldehyde ⇌ H+ + NADH + Acetyl-CoA  (cytosol)
   Genes: k141_180_23442_20890

2. acetyl-CoA:phosphate acetyltransferase (rxn00173_c0), EC 2.3.1.8
   Phosphate + Acetyl-CoA ⇌ CoA + Acetylphosphate  (cytosol)
   Genes: k141_198_31949_30963

3. 2-phospho-D-glycerate hydro-lyase (phosphoenolpyruvate-forming) (rxn00459_c0), EC 4.2.1.11
   2-Phospho-D-glycerate ⇌ H2O + Phosphoenolpyruvate  (cytosol)
   Genes: k141_80_3233_1977

4. (S)-Lactate:NAD+ oxidoreductase (rxn00499_c0), EC 1.1.1.27
   NAD + L-Lactate ⇌ H+ + NADH + Pyruvate  (cytosol)
   Genes: k141_214_45395_46288

5. D-glucose-6-phosphate aldose-ketose-isomerase (rxn00558_c0), EC 5.3.1.9
   D-glucose-6-phosphate ⇌ D-fructose-6-phosphate  (cytosol)
   Genes: k141_166_11317_12375

6. beta-D-Glucose 6-phosphate ketol-isomerase (rxn02380_c0), EC 5.3.1.9
   beta-D-Glucose 6-phosphate ⇌ D-fructose-6-phosphate  (cytosol)
   Genes: k141_166_11317_12375

7. butanal:NAD+ oxidoreductase (CoA-acylating) (rxn00869_c0), EC 1.2.1.57
   NAD + CoA + Butanal ⇌ H+ + NADH + Butyryl-CoA  (cytosol)
   Genes: k141_180_23451_20896

8. 2-Phospho-D-glycerate 2,3-phosphomutase (rxn01106_c0), EC 5.4.2.12
   2-Phospho-D-glycerate ⇌ 3-Phosphoglycerate  (cytosol)
   Genes: k141_189_35846_37339

9. ATP:3-phospho-D-glycerate 1-phosphotransferase (rxn01100_c0), EC 2.7.2.3
   ATP + 3-Phosphoglycerate ⇌ ADP + 1,3-Bisphospho-D-glycerate  (cytosol)
   Genes: k141_189_31204_32370

10. D-Glyceraldehyde-3-phosphate:NAD+ oxidoreductase(phosphorylating) (rxn00781_c0), EC 1.2.1.12
   Phosphate + NAD + Glyceraldehyde3-phosphate ⇌ H+ + NADH + 1,3-Bisphospho-D-glycerate  (cytosol)
   Genes: k141_189_28684_29685

11. D-Xylulose 5-phosphate D-glyceraldehyde-3-phosphate-lyase (adding phosphate; acetyl-phosphate-forming) (rxn01187_c0), EC 4.1.2.9
   Phosphate + D-Xylulose5-phosphate → H2O + Acetylphosphate + Glyceraldehyde3-phosphate  (cytosol)
   Genes: k141_202_7699_10008

12. Propane-1,3-diol:NAD+ 1-oxidoreductase (rxn01710_c0), EC 1.1.1.202
   H+ + NADH + Propanal ⇌ NAD + Optal  (cytosol)
   Genes: k141_131_5608_6759 or k141_180_23442_20890

13. alpha-D-Glucose 6-phosphate ketol-isomerase (rxn01977_c0), EC 5.3.1.9
   D-glucose-6-phosphate ⇌ beta-D-Glucose 6-phosphate  (cytosol)
   Genes: k141_166_11317_12375

14. 3-Mercaptolactate:NAD+ oxidoreductase (rxn02228_c0), EC 1.1.1.27
   NAD + 3-Mercaptolactate ⇌ H+ + NADH + Mercaptopyruvate  (cytosol)
   Genes: k141_214_45395_46288

15. 3-Phospho-D-erythronate hydro-lyase (rxn02936_c0), EC 4.2.1.11
   3-Phospho-D-erythronate ⇌ H2O + Phosphoenol-4-deoxy-3-tetrulosonate  (cytosol)
   Genes: k141_80_3233_1977

16. alpha-D-Glucose 6-phosphate ketol-isomerase (rxn15364_c0), EC 5.3.1.9
   6-O-phosphonato-alpha-D-glucopyranose ⇌ 6-O-phosphonato-beta-D-fructofuranose  (cytosol)
   Genes: k141_166_11317_12375